A KEGG organism pathway
Organism: Cutibacterium acnes 266 (Prokaryotes > Bacteria > Actinomycetota > Cutibacterium) (part 1 of 2)
Genes are placed on KEGG's reference pathway by orthology. The organism may not use every step.

[Reaction sequence 1]
Step 1: 5-Phospho-alpha-D-ribose 1-diphosphate <=> 1-(5-Phospho-D-ribosyl)-ATP. 1-(5-Phospho-D-ribosyl)-ATP + Diphosphate <=> ATP + 5-Phospho-alpha-D-ribose 1-diphosphate (R01071, EC 2.4.2.17). Catalysed by ATP phosphoribosyltransferase: hisG (PAZ_c14910).
Step 2: 1-(5-Phospho-D-ribosyl)-ATP <=> Phosphoribosyl-AMP. 1-(5-Phospho-D-ribosyl)-ATP + H2O <=> Phosphoribosyl-AMP + Diphosphate (R04035, EC 3.6.1.31). Catalysed by phosphoribosyl-ATP pyrophosphohydrolase: hisE (PAZ_c14920).
Step 3: Phosphoribosyl-AMP <=> 5-(5-Phospho-D-ribosylaminoformimino)-1-(5-phosphoribosyl)-imidazole-4-carboxamide. Phosphoribosyl-AMP + H2O <=> 5-(5-Phospho-D-ribosylaminoformimino)-1-(5-phosphoribosyl)-imidazole-4-carboxamide (R04037, EC 3.5.4.19). Catalysed by phosphoribosyl-AMP cyclohydrolase: hisI (PAZ_c11750).
Step 4: 5-(5-Phospho-D-ribosylaminoformimino)-1-(5-phosphoribosyl)-imidazole-4-carboxamide <=> N-(5'-Phospho-D-1'-ribulosylformimino)-5-amino-1-(5''-phospho-D-ribosyl)-4-imidazolecarboxamide (R04640, EC 5.3.1.16). Catalysed by phosphoribosyl isomerase A: hisA (PAZ_c12050).
Step 5: N-(5'-Phospho-D-1'-ribulosylformimino)-5-amino-1-(5''-phospho-D-ribosyl)-4-imidazolecarboxamide <=> D-erythro-1-(Imidazol-4-yl)glycerol 3-phosphate. N-(5'-Phospho-D-1'-ribulosylformimino)-5-amino-1-(5''-phospho-D-ribosyl)-4-imidazolecarboxamide + L-Glutamine <=> D-erythro-1-(Imidazol-4-yl)glycerol 3-phosphate + 1-(5'-Phosphoribosyl)-5-amino-4-imidazolecarboxamide + L-Glutamate (R04558, EC 4.3.2.10). Catalysed by imidazole glycerol-phosphate synthase subunit HisF: hisF (PAZ_c14470); imidazole glycerol-phosphate synthase subunit HisH: hisH (PAZ_c12040).
Step 6: D-erythro-1-(Imidazol-4-yl)glycerol 3-phosphate <=> 3-(Imidazol-4-yl)-2-oxopropyl phosphate. D-erythro-1-(Imidazol-4-yl)glycerol 3-phosphate <=> 3-(Imidazol-4-yl)-2-oxopropyl phosphate + H2O (R03457, EC 4.2.1.19). Catalysed by imidazoleglycerol-phosphate dehydratase: hisB (PAZ_c12030).
Step 7: 3-(Imidazol-4-yl)-2-oxopropyl phosphate <=> L-Histidinol phosphate. L-Histidinol phosphate + 2-Oxoglutarate <=> 3-(Imidazol-4-yl)-2-oxopropyl phosphate + L-Glutamate (R03243, EC 2.6.1.9). Catalysed by histidinol-phosphate aminotransferase: pat (PAZ_c00360), hisC (PAZ_c12020).
Step 8: L-Histidinol phosphate <=> L-Histidinol. L-Histidinol phosphate + H2O <=> L-Histidinol + Orthophosphate (R03013, EC 3.1.3.15). Catalysed by histidinol-phosphatase: PAZ_c13230.
Step 9: L-Histidinol <=> L-Histidinal. L-Histidinol + NAD+ <=> L-Histidinal + NADH + H+ (R03012, EC 1.1.1.23). Catalysed by histidinol dehydrogenase: hisD (PAZ_c12010).
Step 10: L-Histidinal <=> L-Histidine. L-Histidinal + H2O + NAD+ <=> L-Histidine + NADH + H+ (R01163, EC 1.1.1.23). Catalysed by histidinol dehydrogenase: hisD.

[Reaction sequence 2]
Step 1: D-Glyceraldehyde 3-phosphate + Pyruvate <=> 1-Deoxy-D-xylulose 5-phosphate. Pyruvate + D-Glyceraldehyde 3-phosphate <=> 1-Deoxy-D-xylulose 5-phosphate + CO2 (R05636, EC 2.2.1.7). Catalysed by 1-deoxy-D-xylulose-5-phosphate synthase: dxs (PAZ_c11060).
Step 2: 1-Deoxy-D-xylulose 5-phosphate <=> 2-C-Methyl-D-erythritol 4-phosphate. 2-C-Methyl-D-erythritol 4-phosphate + NADP+ <=> 1-Deoxy-D-xylulose 5-phosphate + NADPH + H+ (R05688, EC 1.1.1.267). Catalysed by 1-deoxy-D-xylulose-5-phosphate reductoisomerase: dxr (PAZ_c15980).
Step 3: 2-C-Methyl-D-erythritol 4-phosphate <=> 4-(Cytidine 5'-diphospho)-2-C-methyl-D-erythritol. 2-C-Methyl-D-erythritol 4-phosphate + CTP <=> 4-(Cytidine 5'-diphospho)-2-C-methyl-D-erythritol + Diphosphate (R05633, EC 2.7.7.60). Catalysed by 2-C-methyl-D-erythritol 4-phosphate cytidylyltransferase: ispD (PAZ_c03710).
Step 4: 4-(Cytidine 5'-diphospho)-2-C-methyl-D-erythritol <=> 2-Phospho-4-(cytidine 5'-diphospho)-2-C-methyl-D-erythritol. 4-(Cytidine 5'-diphospho)-2-C-methyl-D-erythritol + ATP <=> 2-Phospho-4-(cytidine 5'-diphospho)-2-C-methyl-D-erythritol + ADP (R05634, EC 2.7.1.148). Catalysed by 4-diphosphocytidyl-2-C-methyl-D-erythritol kinase: ispE (PAZ_c05550).
Step 5: 2-Phospho-4-(cytidine 5'-diphospho)-2-C-methyl-D-erythritol <=> 2-C-Methyl-D-erythritol 2,4-cyclodiphosphate. 2-Phospho-4-(cytidine 5'-diphospho)-2-C-methyl-D-erythritol <=> 2-C-Methyl-D-erythritol 2,4-cyclodiphosphate + CMP (R05637, EC 4.6.1.12). Catalysed by 2-C-methyl-D-erythritol 2,4-cyclodiphosphate synthase: ispF (PAZ_c03720).
Step 6: 2-C-Methyl-D-erythritol 2,4-cyclodiphosphate <=> 1-Hydroxy-2-methyl-2-butenyl 4-diphosphate. 2-C-Methyl-D-erythritol 2,4-cyclodiphosphate + 2 Reduced ferredoxin <=> 1-Hydroxy-2-methyl-2-butenyl 4-diphosphate + H2O + 2 Oxidized ferredoxin (R08689, EC 1.17.7.1). Catalysed by (E)-4-hydroxy-3-methylbut-2-enyl-diphosphate synthase: ispG (PAZ_c15930). Alternatively: 1-Hydroxy-2-methyl-2-butenyl 4-diphosphate + H2O + Oxidized flavodoxin <=> 2-C-Methyl-D-erythritol 2,4-cyclodiphosphate + Reduced flavodoxin (R10859, EC 1.17.7.3). Catalysed by (E)-4-hydroxy-3-methylbut-2-enyl-diphosphate synthase: ispG.
Step 7: 1-Hydroxy-2-methyl-2-butenyl 4-diphosphate <=> Isopentenyl diphosphate. 1-Hydroxy-2-methyl-2-butenyl 4-diphosphate + 2 Reduced ferredoxin + 2 H+ <=> Isopentenyl diphosphate + 2 Oxidized ferredoxin + H2O (R05884, EC 1.17.7.4). Catalysed by 4-hydroxy-3-methylbut-2-en-1-yl diphosphate reductase: ispH (PAZ_c06060).
Step 8: Isopentenyl diphosphate <=> Dimethylallyl diphosphate (R01123, EC 5.3.3.2). Catalysed by isopentenyl-diphosphate Delta-isomerase: idi (PAZ_c21910).

[Reaction sequence 3]
Step 1: L-Aspartate <=> 4-Phospho-L-aspartate. ATP + L-Aspartate <=> ADP + 4-Phospho-L-aspartate (R00480, EC 2.7.2.4). Catalysed by aspartate kinase: ask (PAZ_c22300).
Step 2: 4-Phospho-L-aspartate <=> L-Aspartate 4-semialdehyde. L-Aspartate 4-semialdehyde + Orthophosphate + NADP+ <=> 4-Phospho-L-aspartate + NADPH + H+ (R02291, EC 1.2.1.11). Catalysed by aspartate-semialdehyde dehydrogenase: asd (PAZ_c03370).
Step 3: L-Aspartate 4-semialdehyde <=> L-Homoserine. L-Homoserine + NAD+ <=> L-Aspartate 4-semialdehyde + NADH + H+ (R01773, EC 1.1.1.3). Catalysed by homoserine dehydrogenase: hom (PAZ_c13080). Alternatively: L-Homoserine + NADP+ <=> L-Aspartate 4-semialdehyde + NADPH + H+ (R01775, EC 1.1.1.3). Catalysed by homoserine dehydrogenase: hom.
Step 4: L-Homoserine <=> O-Phospho-L-homoserine. ATP + L-Homoserine <=> ADP + O-Phospho-L-homoserine (R01771, EC 2.7.1.39). Catalysed by homoserine kinase: thrB (PAZ_c13060).
Step 5: O-Phospho-L-homoserine <=> L-Threonine. O-Phospho-L-homoserine + H2O <=> L-Threonine + Orthophosphate (R01466, EC 4.2.3.1). Catalysed by threonine synthase: thrC (PAZ_c13070).

[Reaction sequence 4]
Step 1: Dimethylallyl diphosphate + Isopentenyl diphosphate <=> Geranyl diphosphate. Dimethylallyl diphosphate + Isopentenyl diphosphate <=> Diphosphate + Geranyl diphosphate (R01658, EC 2.5.1.1). Catalysed by geranylgeranyl diphosphate synthase, type I: idsA (PAZ_c07820).
Step 2: Geranyl diphosphate + Isopentenyl diphosphate <=> trans,trans-Farnesyl diphosphate. Geranyl diphosphate + Isopentenyl diphosphate <=> Diphosphate + trans,trans-Farnesyl diphosphate (R02003, EC 2.5.1.10). Catalysed by geranylgeranyl diphosphate synthase, type I: idsA.
Step 3: trans,trans-Farnesyl diphosphate + Isopentenyl diphosphate <=> Geranylgeranyl diphosphate. trans,trans-Farnesyl diphosphate + Isopentenyl diphosphate <=> Diphosphate + Geranylgeranyl diphosphate (R02061, EC 2.5.1.29). Catalysed by geranylgeranyl diphosphate synthase, type I: idsA.

[Reaction sequence 5]
Step 1: L-Serine <=> O-Acetyl-L-serine. L-Serine + Acetyl-CoA <=> O-Acetyl-L-serine + CoA (R00586, EC 2.3.1.30). Catalysed by serine O-acetyltransferase: cysE (PAZ_c18420).
Step 2: O-Acetyl-L-serine + Hydrogen sulfide <=> L-Cysteine. O-Acetyl-L-serine + Hydrogen sulfide <=> L-Cysteine + Acetate (R00897, EC 2.5.1.47). Catalysed by cysteine synthase: cysK (PAZ_c10000).

[Reaction sequence 6 (genes listed for only part of it)]
Step 1: Pyruvate <=> (S)-2-Acetolactate. (S)-2-Acetolactate + CO2 <=> 2 Pyruvate (R00226, EC 2.2.1.6). Catalysed by acetolactate synthase I/III small subunit: ilvH (PAZ_c14440).
Step 2: (S)-2-Acetolactate <=> 3-Hydroxy-3-methyl-2-oxobutanoic acid (R05071, EC 1.1.1.86). Catalysed by ketol-acid reductoisomerase: ilvC (PAZ_c14430).
Step 3: 3-Hydroxy-3-methyl-2-oxobutanoic acid <=> (R)-2,3-Dihydroxy-3-methylbutanoate. (R)-2,3-Dihydroxy-3-methylbutanoate + NADP+ <=> 3-Hydroxy-3-methyl-2-oxobutanoic acid + NADPH + H+ (R04440, EC 1.1.1.86). Catalysed by ketol-acid reductoisomerase: ilvC.
- Alternative to steps 2-3: (S)-2-Acetolactate => (R)-2,3-Dihydroxy-3-methylbutanoate. (R)-2,3-Dihydroxy-3-methylbutanoate + NADP+ <=> (S)-2-Acetolactate + NADPH + H+ (R04439, EC 1.1.1.86). Catalysed by ketol-acid reductoisomerase: ilvC.
Step 4: (R)-2,3-Dihydroxy-3-methylbutanoate <=> 3-Methyl-2-oxobutanoic acid. Reaction R04441. No gene is listed for this step.
Step 5: 3-Methyl-2-oxobutanoic acid <=> L-Valine. L-Valine + 2-Oxoglutarate <=> 3-Methyl-2-oxobutanoic acid + L-Glutamate (R01214, EC 2.6.1.42). Catalysed by branched-chain amino acid aminotransferase: ilvE (PAZ_c14390).
Step 6: New starting compound: 2-Oxobutanoate <=> (S)-2-Aceto-2-hydroxybutanoate. Pyruvate + 2-Oxobutanoate <=> (S)-2-Aceto-2-hydroxybutanoate + CO2 (R08648, EC 2.2.1.6). Catalysed by acetolactate synthase I/III small subunit: ilvH.
Step 7: (S)-2-Aceto-2-hydroxybutanoate <=> (R)-3-Hydroxy-3-methyl-2-oxopentanoate (R05069, EC 1.1.1.86). Catalysed by ketol-acid reductoisomerase: ilvC.
Step 8: (R)-3-Hydroxy-3-methyl-2-oxopentanoate <=> (R)-2,3-Dihydroxy-3-methylpentanoate. (R)-2,3-Dihydroxy-3-methylpentanoate + NADP+ <=> (R)-3-Hydroxy-3-methyl-2-oxopentanoate + NADPH + H+ (R05068, EC 1.1.1.86). Catalysed by ketol-acid reductoisomerase: ilvC.
Step 9: (R)-2,3-Dihydroxy-3-methylpentanoate <=> (S)-3-Methyl-2-oxopentanoic acid. Reaction R05070. No gene is listed for this step.
Step 10: (S)-3-Methyl-2-oxopentanoic acid <=> L-Isoleucine. L-Isoleucine + 2-Oxoglutarate <=> (S)-3-Methyl-2-oxopentanoic acid + L-Glutamate (R02199, EC 2.6.1.42). Catalysed by branched-chain amino acid aminotransferase: ilvE.

[Reaction sequence 7 (genes listed for only part of it)]
Step 1: GTP <=> 2,5-Diamino-6-(5-phospho-D-ribosylamino)pyrimidin-4(3H)-one. GTP + 4 H2O <=> Formate + 2,5-Diamino-6-(5-phospho-D-ribosylamino)pyrimidin-4(3H)-one + 2 Orthophosphate (R00425, EC 3.5.4.25). Catalysed by 3,4-dihydroxy 2-butanone 4-phosphate synthase / GTP cyclohydrolase II: ribBA (PAZ_c18240).
Step 2: 2,5-Diamino-6-(5-phospho-D-ribosylamino)pyrimidin-4(3H)-one <=> 5-Amino-6-(5'-phosphoribosylamino)uracil. 2,5-Diamino-6-(5-phospho-D-ribosylamino)pyrimidin-4(3H)-one + H2O <=> 5-Amino-6-(5'-phosphoribosylamino)uracil + Ammonia (R03459, EC 3.5.4.26). Catalysed by diaminohydroxyphosphoribosylaminopyrimidine deaminase / 5-amino-6-(5-phosphoribosylamino)uracil reductase: ribD (PAZ_c18260).
Step 3: 5-Amino-6-(5'-phosphoribosylamino)uracil <=> 5-Amino-6-(5'-phospho-D-ribitylamino)uracil. 5-Amino-6-(5'-phospho-D-ribitylamino)uracil + NADP+ <=> 5-Amino-6-(5'-phosphoribosylamino)uracil + NADPH + H+ (R03458, EC 1.1.1.193). Catalysed by diaminohydroxyphosphoribosylaminopyrimidine deaminase / 5-amino-6-(5-phosphoribosylamino)uracil reductase: ribD.
Step 4: 5-Amino-6-(5'-phospho-D-ribitylamino)uracil <=> 5-Amino-6-(1-D-ribitylamino)uracil. Reaction R07280. No gene is listed for this step.
Step 5: New starting compound: D-Ribulose 5-phosphate <=> L-3,4-Dihydroxybutan-2-one 4-phosphate. D-Ribulose 5-phosphate <=> L-3,4-Dihydroxybutan-2-one 4-phosphate + Formate (R07281, EC 4.1.99.12). Catalysed by 3,4-dihydroxy 2-butanone 4-phosphate synthase / GTP cyclohydrolase II: ribBA.
Step 6: 5-Amino-6-(1-D-ribitylamino)uracil + L-3,4-Dihydroxybutan-2-one 4-phosphate <=> 6,7-Dimethyl-8-(D-ribityl)lumazine. 5-Amino-6-(1-D-ribitylamino)uracil + L-3,4-Dihydroxybutan-2-one 4-phosphate <=> 6,7-Dimethyl-8-(D-ribityl)lumazine + 2 H2O + Orthophosphate (R04457, EC 2.5.1.78). Catalysed by 6,7-dimethyl-8-ribityllumazine synthase: ribH (PAZ_c18230).
Step 7: 6,7-Dimethyl-8-(D-ribityl)lumazine <=> Riboflavin. 2 6,7-Dimethyl-8-(D-ribityl)lumazine <=> Riboflavin + 5-Amino-6-(1-D-ribitylamino)uracil (R00066, EC 2.5.1.9). Catalysed by riboflavin synthase: ribE (PAZ_c18250).
Step 8: Riboflavin <=> FMN. ATP + Riboflavin <=> ADP + FMN (R00549, EC 2.7.1.26). Catalysed by riboflavin kinase / FMN adenylyltransferase: ribF (PAZ_c15610); riboflavin kinase / FMN hydrolase: PAZ_c00660.
Step 9: FMN <=> FAD. ATP + FMN <=> Diphosphate + FAD (R00161, EC 2.7.7.2). Catalysed by riboflavin kinase / FMN adenylyltransferase: ribF.

[Reaction sequence 8 (genes listed for only part of it)]
Step 1: L-Glutamate <=> L-Glutamyl-tRNA(Glu). tRNA(Glu) + L-Glutamate + ATP <=> L-Glutamyl-tRNA(Glu) + Diphosphate + AMP (R05578, EC 6.1.1.17). Catalysed by glutamyl-tRNA synthetase: gluQ (PAZ_c14550), gltX (PAZ_c19440).
Step 2: L-Glutamyl-tRNA(Glu) <=> (S)-4-Amino-5-oxopentanoate. L-Glutamyl-tRNA(Glu) + NADPH + H+ <=> (S)-4-Amino-5-oxopentanoate + tRNA(Glu) + NADP+ (R04109, EC 1.2.1.70). Catalysed by glutamyl-tRNA reductase: hemA (PAZ_c03260).
Step 3: (S)-4-Amino-5-oxopentanoate <=> 5-Aminolevulinate. 5-Aminolevulinate <=> (S)-4-Amino-5-oxopentanoate (R02272, EC 5.4.3.8). Catalysed by glutamate-1-semialdehyde 2,1-aminomutase: hemL (PAZ_c03200).
Step 4: 5-Aminolevulinate <=> Porphobilinogen. 2 5-Aminolevulinate <=> Porphobilinogen + 2 H2O (R00036, EC 4.2.1.24). Catalysed by porphobilinogen synthase: hemB (PAZ_c03210).
Step 5: Porphobilinogen <=> Hydroxymethylbilane. 4 Porphobilinogen + H2O <=> Hydroxymethylbilane + 4 Ammonia (R00084, EC 2.5.1.61). Catalysed by hydroxymethylbilane synthase: hemC (PAZ_c03230).
Step 6: Hydroxymethylbilane <=> Uroporphyrinogen III. Hydroxymethylbilane <=> Uroporphyrinogen III + H2O (R03165, EC 4.2.1.75). Catalysed by uroporphyrinogen-III synthase: PAZ_c03220; uroporphyrinogen III methyltransferase / synthase: hemD (PAZ_c03410).
Step 7: Uroporphyrinogen III <=> Coproporphyrinogen III. Uroporphyrinogen III <=> Coproporphyrinogen III + 4 CO2 (R03197, EC 4.1.1.37). Catalysed by uroporphyrinogen decarboxylase: hemE (PAZ_c03250).
Step 8: Coproporphyrinogen III <=> Protoporphyrinogen IX. Reaction R03220 or R06895. No gene is listed for this step.
Step 9: Protoporphyrinogen IX <=> Protoporphyrin. Protoporphyrinogen IX + 3 Oxygen <=> Protoporphyrin + 3 Hydrogen peroxide (R03222, EC 1.3.3.4). Catalysed by protoporphyrinogen/coproporphyrinogen III oxidase: hemY1 (PAZ_c03240), hemY2 (PAZ_c21660).
Step 10: Protoporphyrin <=> Heme. Reaction R00310. No gene is listed for this step.

[Reaction sequence 9 (genes listed for only part of it)]
Step 1: L-Aspartate <=> 4-Phospho-L-aspartate. Reaction R00480 (ask), as in step 1 of reaction sequence 3.
Step 2: 4-Phospho-L-aspartate <=> L-Aspartate 4-semialdehyde. Reaction R02291 (asd), as in step 2 of reaction sequence 3.
Step 3: L-Aspartate 4-semialdehyde <=> (2S,4S)-4-Hydroxy-2,3,4,5-tetrahydrodipicolinate. L-Aspartate 4-semialdehyde + Pyruvate <=> (2S,4S)-4-Hydroxy-2,3,4,5-tetrahydrodipicolinate + H2O (R10147, EC 4.3.3.7). Catalysed by 4-hydroxy-tetrahydrodipicolinate synthase: dapA1 (PAZ_c06800), dapA2 (PAZ_c20870).
Step 4: (2S,4S)-4-Hydroxy-2,3,4,5-tetrahydrodipicolinate <=> 2,3,4,5-Tetrahydrodipicolinate. 2,3,4,5-Tetrahydrodipicolinate + NAD+ + H2O <=> (2S,4S)-4-Hydroxy-2,3,4,5-tetrahydrodipicolinate + NADH + H+ (R04198, EC 1.17.1.8). Catalysed by 4-hydroxy-tetrahydrodipicolinate reductase: dapB1 (PAZ_c15580). Alternatively: 2,3,4,5-Tetrahydrodipicolinate + NADP+ + H2O <=> (2S,4S)-4-Hydroxy-2,3,4,5-tetrahydrodipicolinate + NADPH + H+ (R04199, EC 1.17.1.8). Catalysed by 4-hydroxy-tetrahydrodipicolinate reductase: dapB1.
Step 5: 2,3,4,5-Tetrahydrodipicolinate <=> LL-2,6-Diaminoheptanedioate. Reaction R07613. No gene is listed for this step.
Step 6: LL-2,6-Diaminoheptanedioate <=> meso-2,6-Diaminoheptanedioate (R02735, EC 5.1.1.7). Catalysed by diaminopimelate epimerase: dapF (PAZ_c10620).
Step 7: meso-2,6-Diaminoheptanedioate <=> L-Lysine. meso-2,6-Diaminoheptanedioate <=> L-Lysine + CO2 (R00451, EC 4.1.1.20). Catalysed by diaminopimelate decarboxylase: lysA (PAZ_c13090).

[Reaction sequence 10 (genes listed for only part of it)]
Step 1: Chorismate <=> Isochorismate (R01717, EC 5.4.4.2). Catalysed by menaquinone-specific isochorismate synthase: entC (PAZ_c09390), menF (PAZ_c20180).
Step 2: Isochorismate <=> 2-Succinyl-5-enolpyruvyl-6-hydroxy-3-cyclohexene-1-carboxylate. Isochorismate + 2-Oxoglutarate <=> 2-Succinyl-5-enolpyruvyl-6-hydroxy-3-cyclohexene-1-carboxylate + CO2 (R08165, EC 2.2.1.9). Catalysed by 2-succinyl-5-enolpyruvyl-6-hydroxy-3-cyclohexene-1-carboxylate synthase: menD (PAZ_c09380).
Step 3: 2-Succinyl-5-enolpyruvyl-6-hydroxy-3-cyclohexene-1-carboxylate <=> (1R,6R)-6-Hydroxy-2-succinylcyclohexa-2,4-diene-1-carboxylate. Reaction R08166. No gene is listed for this step.
Step 4: (1R,6R)-6-Hydroxy-2-succinylcyclohexa-2,4-diene-1-carboxylate <=> 2-Succinylbenzoate. 2-Succinylbenzoate + H2O <=> (1R,6R)-6-Hydroxy-2-succinylcyclohexa-2,4-diene-1-carboxylate (R04031, EC 4.2.1.113). Catalysed by o-succinylbenzoate synthase: menC (PAZ_c09370).
Step 5: 2-Succinylbenzoate <=> 2-Succinylbenzoyl-CoA. ATP + 2-Succinylbenzoate + CoA <=> AMP + Diphosphate + 2-Succinylbenzoyl-CoA (R04030, EC 6.2.1.26). Catalysed by o-succinylbenzoate---CoA ligase: menE (PAZ_c09410).
Step 6: 2-Succinylbenzoyl-CoA <=> 1,4-Dihydroxy-2-naphthoyl-CoA. 2-Succinylbenzoyl-CoA <=> 1,4-Dihydroxy-2-naphthoyl-CoA + H2O (R07263, EC 4.1.3.36). Catalysed by naphthoate synthase: menB (PAZ_c09420).
Step 7: 1,4-Dihydroxy-2-naphthoyl-CoA <=> 1,4-Dihydroxy-2-naphthoate. Reaction R07262. No gene is listed for this step.
Step 8: 1,4-Dihydroxy-2-naphthoate + all-trans-Polyprenyl diphosphate <=> Demethylmenaquinol. all-trans-Polyprenyl diphosphate + 1,4-Dihydroxy-2-naphthoate <=> Demethylmenaquinol + Diphosphate + CO2 (R10757, EC 2.5.1.74). Catalysed by 1,4-dihydroxy-2-naphthoate polyprenyltransferase: menA (PAZ_c20290).
Step 9: Demethylmenaquinol <=> Menaquinol. Demethylmenaquinol + S-Adenosyl-L-methionine <=> Menaquinol + S-Adenosyl-L-homocysteine (R09736, EC 2.1.1.163). Catalysed by demethylmenaquinone methyltransferase / 2-methoxy-6-polyprenyl-1,4-benzoquinol methylase: ubiE (PAZ_c20210).

[Reaction sequence 11 (genes listed for only part of it)]
Step 1: Phosphoenolpyruvate + D-Erythrose 4-phosphate <=> 2-Dehydro-3-deoxy-D-arabino-heptonate 7-phosphate. Phosphoenolpyruvate + D-Erythrose 4-phosphate + H2O <=> 2-Dehydro-3-deoxy-D-arabino-heptonate 7-phosphate + Orthophosphate (R01826, EC 2.5.1.54). Catalysed by 3-deoxy-7-phosphoheptulonate synthase: aroH (PAZ_c07760).
Step 2: 2-Dehydro-3-deoxy-D-arabino-heptonate 7-phosphate <=> 3-Dehydroquinate. 2-Dehydro-3-deoxy-D-arabino-heptonate 7-phosphate <=> 3-Dehydroquinate + Orthophosphate (R03083, EC 4.2.3.4). Catalysed by 3-dehydroquinate synthase: aroB2 (PAZ_c12330).
Step 3: 3-Dehydroquinate <=> 3-Dehydroshikimate. 3-Dehydroquinate <=> 3-Dehydroshikimate + H2O (R03084, EC 4.2.1.10). Catalysed by 3-dehydroquinate dehydratase II: aroQ (PAZ_c17560).
Step 4: 3-Dehydroshikimate <=> Shikimate. Reaction R02413. No gene is listed for this step.
Step 5: Shikimate <=> Shikimate 3-phosphate. ATP + Shikimate <=> ADP + Shikimate 3-phosphate (R02412, EC 2.7.1.71). Catalysed by shikimate kinase: aroK (PAZ_c12320).
Step 6: Shikimate 3-phosphate <=> 5-O-(1-Carboxyvinyl)-3-phosphoshikimate. Phosphoenolpyruvate + Shikimate 3-phosphate <=> Orthophosphate + 5-O-(1-Carboxyvinyl)-3-phosphoshikimate (R03460, EC 2.5.1.19). Catalysed by 3-phosphoshikimate 1-carboxyvinyltransferase: aroA (PAZ_c13200).
Step 7: 5-O-(1-Carboxyvinyl)-3-phosphoshikimate <=> Chorismate. 5-O-(1-Carboxyvinyl)-3-phosphoshikimate <=> Chorismate + Orthophosphate (R01714, EC 4.2.3.5). Catalysed by chorismate synthase: aroC (PAZ_c12310).

[Reaction sequence 12 (genes listed for only part of it)]
Step 1: Ammonia <=> L-Glutamine. ATP + L-Glutamate + Ammonia <=> ADP + Orthophosphate + L-Glutamine (R00253, EC 6.3.1.2). Catalysed by glutamine synthetase: glnA1 (PAZ_c07060), glnA2 (PAZ_c07140).
Step 2: L-Glutamine <=> Carbamoyl phosphate. 2 ATP + L-Glutamine + HCO3- + H2O <=> 2 ADP + Orthophosphate + L-Glutamate + Carbamoyl phosphate (R00575, EC 6.3.5.5). Catalysed by carbamoyl-phosphate synthase large subunit: carB (PAZ_c10420); carbamoyl-phosphate synthase small subunit: carA (PAZ_c10410).
Step 3: Carbamoyl phosphate <=> L-Citrulline. Carbamoyl phosphate + L-Ornithine <=> Orthophosphate + L-Citrulline (R01398, EC 2.1.3.3). Catalysed by ornithine carbamoyltransferase: argF (PAZ_c06190).
Step 4: L-Citrulline <=> N-(L-Arginino)succinate. ATP + L-Citrulline + L-Aspartate <=> AMP + Diphosphate + N-(L-Arginino)succinate (R01954, EC 6.3.4.5). Catalysed by argininosuccinate synthase: argG (PAZ_c22870).
Step 5: N-(L-Arginino)succinate <=> L-Arginine. N-(L-Arginino)succinate <=> Fumarate + L-Arginine (R01086, EC 4.3.2.1). Catalysed by argininosuccinate lyase: argH (PAZ_c14140).
Step 6: L-Arginine <=> CO2 + Ammonia. Reaction R13308. No gene is listed for this step.

[Reaction sequence 13 (genes listed for only part of it)]
Step 1: Acetyl-CoA + Oxaloacetate <=> Citrate. Citrate + CoA <=> Acetyl-CoA + H2O + Oxaloacetate (R00351, EC 2.3.3.1). Catalysed by citrate synthase: gltA1 (PAZ_c14970), gltA2 (PAZ_c23690).
Step 2: Citrate <=> cis-Aconitate. Citrate <=> cis-Aconitate + H2O (R01325, EC 4.2.1.3). Catalysed by aconitate hydratase: acnA (PAZ_c11050).
Step 3: cis-Aconitate <=> Isocitrate. Isocitrate <=> cis-Aconitate + H2O (R01900, EC 4.2.1.3). Catalysed by aconitate hydratase: acnA.
Step 4: Isocitrate <=> Glyoxylate. Reaction R00479. No gene is listed for this step.
Step 5: Acetyl-CoA + Glyoxylate => (S)-Malate. Reaction R00472 or R00473 then R10612. No gene is listed for this step.
Step 6: (S)-Malate <=> Oxaloacetate. (S)-Malate + NAD+ <=> Oxaloacetate + NADH + H+ (R00342, EC 1.1.1.37). Catalysed by malate dehydrogenase: mdh (PAZ_c18140).

[Reaction sequence 14 (genes listed for only part of it)]
Step 1: Chorismate <=> Anthranilate. Reaction R00985 or R00986. No gene is listed for this step.
Step 2: Anthranilate <=> N-(5-Phospho-D-ribosyl)anthranilate. Reaction R01073. No gene is listed for this step.
Step 3: N-(5-Phospho-D-ribosyl)anthranilate <=> 1-(2-Carboxyphenylamino)-1-deoxy-D-ribulose 5-phosphate (R03509, EC 5.3.1.24). Catalysed by phosphoribosyl isomerase A: hisA.
Step 4: 1-(2-Carboxyphenylamino)-1-deoxy-D-ribulose 5-phosphate <=> Indoleglycerol phosphate. 1-(2-Carboxyphenylamino)-1-deoxy-D-ribulose 5-phosphate <=> Indoleglycerol phosphate + CO2 + H2O (R03508, EC 4.1.1.48). Catalysed by indole-3-glycerol phosphate synthase: trpC (PAZ_c11790).
Step 5: Indoleglycerol phosphate <=> L-Tryptophan. L-Serine + Indoleglycerol phosphate <=> L-Tryptophan + D-Glyceraldehyde 3-phosphate + H2O (R02722, EC 4.2.1.20). Catalysed by tryptophan synthase alpha chain: trpA (PAZ_c11810); tryptophan synthase beta chain: trpB (PAZ_c11800).

[Further reactions]
- Hydrogen peroxide <=> Oxygen. 2 Hydrogen peroxide <=> Oxygen + 2 H2O (R00009, EC 1.11.1.6). Catalysed by catalase: katA (PAZ_c01050).
- Glyoxylate + L-Glutamate <=> 2-Oxoglutarate + Glycine. Glycine + 2-Oxoglutarate <=> Glyoxylate + L-Glutamate (R00372, EC 2.6.1.-). Catalysed by 2-aminoadipate transaminase: PAZ_c24390.
- Glycine <=> L-Serine. 5,10-Methylenetetrahydrofolate + Glycine + H2O <=> Tetrahydrofolate + L-Serine (R00945, EC 2.1.2.1). Catalysed by glycine hydroxymethyltransferase: glyA (PAZ_c03860).
- Hydroxypyruvate <=> D-Glycerate. D-Glycerate + NAD+ <=> Hydroxypyruvate + NADH + H+ (R01388, EC 1.1.1.26). Catalysed by glyoxylate reductase: gyaR (PAZ_c23440).
- Glycine <=> Ammonia. Glycine + Tetrahydrofolate + NAD+ <=> 5,10-Methylenetetrahydrofolate + Ammonia + CO2 + NADH + H+ (R01221, EC 1.4.1.27). Catalysed by glycine cleavage system P protein (glycine dehydrogenase): gcvP (PAZ_c07910); dihydrolipoyl dehydrogenase: lpd (PAZ_c12770); glycine cleavage system T protein (aminomethyltransferase): gcvT (PAZ_c07930); glycine cleavage system H protein: gcvH (PAZ_c07920), PAZ_c11320.
- 2-Methoxy-6-all-trans-polyprenyl-1,4-benzoquinol <=> 5-Methoxy-2-methyl-3-(all-trans-polyprenyl)benzene-1,4-diol. S-Adenosyl-L-methionine + 2-Methoxy-6-all-trans-polyprenyl-1,4-benzoquinol <=> S-Adenosyl-L-homocysteine + 5-Methoxy-2-methyl-3-(all-trans-polyprenyl)benzene-1,4-diol (R09737, EC 2.1.1.201). Catalysed by demethylmenaquinone methyltransferase / 2-methoxy-6-polyprenyl-1,4-benzoquinol methylase: ubiE.
- D-Fructose 6-phosphate <=> D-Mannose 6-phosphate. D-Mannose 6-phosphate <=> D-Fructose 6-phosphate (R00772, EC 5.3.1.8). Catalysed by mannose-6-phosphate isomerase: manA1 (PAZ_c00090), manA2 (PAZ_c04670).
- D-Mannose 6-phosphate <=> D-Mannose 1-phosphate (R01818, EC 5.4.2.8). Catalysed by phosphomannomutase: PAZ_c17950.
- D-Mannose 1-phosphate <=> GDP-mannose. GTP + D-Mannose 1-phosphate <=> Diphosphate + GDP-mannose (R00885, EC 2.7.7.13). Catalysed by mannose-1-phosphate guanylyltransferase: manC (PAZ_c17670).
- Uroporphyrinogen III <=> Precorrin 2. 2 S-Adenosyl-L-methionine + Uroporphyrinogen III <=> 2 S-Adenosyl-L-homocysteine + Precorrin 2 (R03194, EC 2.1.1.107). Catalysed by uroporphyrin-III C-methyltransferase: cysG (PAZ_c04510); uroporphyrinogen III methyltransferase / synthase: hemD.
- Anthraniloyl-CoA <=> 2-Methylquinolin-4-ol. Anthraniloyl-CoA + 2 Malonyl-CoA <=> 2-Methylquinolin-4-ol + 3 CO2 + 3 CoA (R12049, EC 2.3.1.-). Catalysed by acyl carrier protein: PAZ_c10240.
- Indoleglycerol phosphate <=> Indole. Indoleglycerol phosphate <=> Indole + D-Glyceraldehyde 3-phosphate (R02340, EC 4.2.1.20). Catalysed by tryptophan synthase alpha chain: trpA; tryptophan synthase beta chain: trpB.
- L-Methionine <=> S-Adenosyl-L-methionine. Orthophosphate + Diphosphate + S-Adenosyl-L-methionine <=> ATP + L-Methionine + H2O (R00177, EC 2.5.1.6). Catalysed by S-adenosylmethionine synthetase: metK (PAZ_c12420).
- L-Serine <=> O-Phospho-L-serine. ATP + L-Serine <=> ADP + O-Phospho-L-serine (R12344, EC 2.7.1.225). Catalysed by L-serine kinase (ATP) / ParB family transcriptional regulator, heme-responsive regulator: PAZ_c13530.
- O-Phospho-L-serine <=> N-[(2S)-2-Amino-2-carboxyethyl]-L-glutamate. O-Phospho-L-serine + L-Glutamate <=> N-[(2S)-2-Amino-2-carboxyethyl]-L-glutamate + Orthophosphate (R11705, EC 2.5.1.140). Catalysed by N-(2-amino-2-carboxyethyl)-L-glutamate synthase: sbnA (PAZ_c13510).
- D-Glucose 1-phosphate <=> ADP-glucose. ATP + D-Glucose 1-phosphate <=> Diphosphate + ADP-glucose (R00948, EC 2.7.7.27). Catalysed by glucose-1-phosphate adenylyltransferase: glgC (PAZ_c06780).
- Amylose <=> Starch (R02110, EC 2.4.1.18). Catalysed by 1,4-alpha-glucan branching enzyme: glgB (PAZ_c11600).
- 2-Dehydropantoate <=> (R)-Pantoate. (R)-Pantoate + NADP+ <=> 2-Dehydropantoate + NADPH + H+ (R02472, EC 1.1.1.169). Catalysed by 2-dehydropantoate 2-reductase: panE (PAZ_c10270).
- D-Glucose 1-phosphate <=> dTDP-glucose. dTTP + D-Glucose 1-phosphate <=> Diphosphate + dTDP-glucose (R02328, EC 2.7.7.24). Catalysed by glucose-1-phosphate thymidylyltransferase: rmlA (PAZ_c23860).
- Chorismate <=> Prephenate (R01715, EC 5.4.99.5). Catalysed by chorismate mutase: PAZ_c18430.
- Phenylpyruvate <=> L-Phenylalanine. L-Phenylalanine + 2-Oxoglutarate <=> Phenylpyruvate + L-Glutamate (R00694, EC 2.6.1.9). Catalysed by histidinol-phosphate aminotransferase: pat, hisC.
- 3-Methyl-2-oxobutanoic acid + Acetyl-CoA <=> alpha-Isopropylmalate. alpha-Isopropylmalate + CoA <=> Acetyl-CoA + 3-Methyl-2-oxobutanoic acid + H2O (R01213, EC 2.3.3.13). Catalysed by 2-isopropylmalate synthase: leuA (PAZ_c09760).
- alpha-Isopropylmalate <=> 2-Isopropylmaleate. alpha-Isopropylmalate <=> 2-Isopropylmaleate + H2O (R03968, EC 4.2.1.33). Catalysed by 3-isopropylmalate/(R)-2-methylmalate dehydratase small subunit: leuD (PAZ_c14300).
- (2R,3S)-3-Isopropylmalate <=> 2-Isopropylmaleate. (2R,3S)-3-Isopropylmalate <=> 2-Isopropylmaleate + H2O (R04001, EC 4.2.1.33). Catalysed by 3-isopropylmalate/(R)-2-methylmalate dehydratase small subunit: leuD.
- Fe-coproporphyrin III <=> Heme. Fe-coproporphyrin III + 2 S-Adenosyl-L-methionine <=> Heme + 2 CO2 + 2 5'-Deoxyadenosine + 2 L-Methionine (R12002, EC 1.3.98.6). Catalysed by AdoMet-dependent heme synthase: PAZ_c21670.
- L-Ornithine <=> D-Ornithine (R00672, EC 5.1.1.12). Catalysed by ornithine racemase: PAZ_c23800.
- Acyl-carrier protein + Malonyl-CoA <=> Malonyl-[acyl-carrier protein]. Malonyl-CoA + Acyl-carrier protein <=> CoA + Malonyl-[acyl-carrier protein] (R01626, EC 2.3.1.39). Catalysed by [acyl-carrier-protein] S-malonyltransferase: fabD (PAZ_c10260).
- Ultra-long-chain mono-unsaturated trans-2-enoyl-[acyl-carrier protein] <=> Ultra-long-chain mono-unsaturated acyl-[acyl-carrier protein]. Ultra-long-chain mono-unsaturated acyl-[acyl-carrier protein] + NAD+ <=> Ultra-long-chain mono-unsaturated trans-2-enoyl-[acyl-carrier protein] + NADH + H+ (R13269, EC 1.3.1.118). Catalysed by meromycolic acid enoyl-[acyl-carrier protein] reductase: inhA (PAZ_c16210).
- Ultra-long-chain di-unsaturated trans-2-enoyl-[acyl-carrier protein] <=> Ultra-long-chain di-unsaturated acyl-[acyl-carrier protein]. Ultra-long-chain di-unsaturated acyl-[acyl-carrier protein] + NAD+ <=> Ultra-long-chain di-unsaturated trans-2-enoyl-[acyl-carrier protein] + NADH + H+ (R13273, EC 1.3.1.118). Catalysed by meromycolic acid enoyl-[acyl-carrier protein] reductase: inhA.
- Acetyl-CoA <=> Malonyl-CoA. ATP + Acetyl-CoA + HCO3- <=> ADP + Orthophosphate + Malonyl-CoA (R00742, EC 6.4.1.2). Catalysed by acetyl-CoA/propionyl-CoA/long-chain acyl-CoA carboxylase, biotin carboxylase, biotin carboxyl carrier protein: bccA (PAZ_c17910).
- Acetate <=> Acetyl-CoA. ATP + Acetate + CoA <=> AMP + Diphosphate + Acetyl-CoA (R00235, EC 6.2.1.1). Catalysed by acetyl-CoA synthetase: PAZ_c09470.
- Malonyl-CoA <=> Dodecanoyl-[acyl-carrier protein]. Malonyl-CoA + Acetyl-CoA <=> Dodecanoyl-[acyl-carrier protein] (R11671). Catalysed by 3-oxoacyl-[acyl-carrier protein] reductase: ucpA (PAZ_c18920); [acyl-carrier-protein] S-malonyltransferase: fabD.
- Phosphoenolpyruvate + Glycerone <=> Pyruvate + Glycerone phosphate (R01012, EC 2.7.1.121). Catalysed by phosphoenolpyruvate---glycerone phosphotransferase subunit DhaK: dhaK (PAZ_c20310).
- Glycerone phosphate <=> sn-Glycerol 1-phosphate. sn-Glycerol 1-phosphate + NAD+ <=> Glycerone phosphate + NADH + H+ (R05679, EC 1.1.1.261). Catalysed by glycerol-1-phosphate dehydrogenase [NAD(P)+]: egsA1 (PAZ_c15740), egsA2 (PAZ_c24190).
- Glycerone phosphate <=> sn-Glycerol 1-phosphate. sn-Glycerol 1-phosphate + NADP+ <=> Glycerone phosphate + NADPH + H+ (R05680, EC 1.1.1.261). Catalysed by glycerol-1-phosphate dehydrogenase [NAD(P)+]: egsA1, egsA2.
- Pyruvate <=> Phosphoenolpyruvate. ATP + Pyruvate <=> ADP + Phosphoenolpyruvate (R00200, EC 2.7.1.40). Catalysed by pyruvate kinase: pyk (PAZ_c08180).

The pathway described above: Biosynthesis of secondary metabolites - Cutibacterium acnes 266
KEGG pathway paw01110
Class: Pathway map
